Organism: Homo sapiens
Category: Metabolite Pathway / Metabolic

Summary:
A triglyceride (TG, triacylglycerol, TAG, or triacylglyceride) is an ester derived from glycerol and three fatty acids. Triglycerides are the main constituents of body fat in humans and other animals, as well as vegetable fat. They are also present in the blood to enable the bidirectional transference of adipose fat and blood glucose from the liver, and are a major component of human skin oils. (Wikipedia) De novo biosynthesis of triglycerides is also known as the phosphatidic acid pathway, and it is mainly associated with the liver and adipose tissue. All membrane-localized enzymes are coloured dark green in the image. First, dihydroxyacetone phosphate (or glycerone phosphate) from glycolysis is used by the cytosolic enzyme glycerol-3-phosphate dehydrogenase [NAD(+)] to synthesize sn-glycerol 3-phosphate. Second, the mitochondrial outer membrane enzyme glycerol-3-phosphate acyltransferase esterifies an acyl-group to the sn-1 position of sn-glycerol 3-phosphate to form 1-acyl-sn-glycerol 3-phosphate (lysophosphatidic acid or LPA). The next three steps are localized to the endoplasmic reticulum membrane. The enzyme 1-acyl-sn-glycerol-3-phosphate acyltransferase converts LPA into phosphatidic acid (1,2-diacyl-sn-glycerol 3-phosphate) by esterifying an acyl-group to the sn-2 position of the glycerol backbone. Next, magnesium-dependent phosphatidate phosphatase catalyzes the conversion of phosphatidic acid into diacylglycerol. Last, the enzyme diacylglycerol O-acyltransferase synthesizes triacylglycerol from diacylglycerol and a fatty acyl-CoA.

Steps:
1. NADH + Dihydroxyacetone phosphate + Hydrogen Ion => NAD + Glycerol 3-phosphate; catalysed by Glycerol-3-phosphate dehydrogenase [NAD(+)], cytoplasmic (GPD1)
2. Eicosanoyl-CoA + Glycerol 3-phosphate => Coenzyme A + LPA(20:0/0:0); catalysed by Glycerol-3-phosphate acyltransferase 1, mitochondrial (GPAM)
3. LPA(20:0/0:0) + Stearidonoyl-CoA => Coenzyme A + PA(20:0/18:4(6Z,9Z,12Z,15Z)); catalysed by 1-acyl-sn-glycerol-3-phosphate acyltransferase alpha (AGPAT1)
4. Water + PA(20:0/18:4(6Z,9Z,12Z,15Z)) => DG(20:0/18:4(6Z,9Z,12Z,15Z)/0:0) + Phosphate; catalysed by Phosphatidate phosphatase LPIN1 (LPIN1)
5. DG(20:0/18:4(6Z,9Z,12Z,15Z)/0:0) + Eicosatetraenoyl-CoA => Coenzyme A + TG(20:0/18:4(6Z,9Z,12Z,15Z)/20:4(8Z,11Z,14Z,17Z)); catalysed by Diacylglycerol O-acyltransferase 1 (DGAT1)

Linked pathways:
Glycolysis via Dihydroxyacetone phosphate

Proteins:
Glycerol-3-phosphate acyltransferase 1, mitochondrial (GPAM, Q9HCL2); Glycerol-3-phosphate dehydrogenase [NAD(+)], cytoplasmic (GPD1, P21695); 1-acyl-sn-glycerol-3-phosphate acyltransferase alpha (AGPAT1, Q99943); Diacylglycerol O-acyltransferase 1 (DGAT1, O75907); Phosphatidate phosphatase LPIN1 (LPIN1, Q14693)

Metabolites:
Coenzyme A; DG(20:0/18:4(6Z,9Z,12Z,15Z)/0:0); Dihydroxyacetone phosphate; Eicosanoyl-CoA; Eicosatetraenoyl-CoA; Glycerol 3-phosphate; Hydrogen Ion; LPA(20:0/0:0); NAD; NADH; PA(20:0/18:4(6Z,9Z,12Z,15Z)); Phosphate; Stearidonoyl-CoA; TG(20:0/18:4(6Z,9Z,12Z,15Z)/20:4(8Z,11Z,14Z,17Z)); Water

References:
PMID 18238778, PMID 21873652, PMID 16214399, PMID 8944226, PMID 24549054, PMID 7772607, PMID 14702039, PMID 17974005

Pathway: De Novo Triacylglycerol Biosynthesis TG(20:0/18:4(6Z,9Z,12Z,15Z)/20:4(8Z,11Z,14Z,17Z)) (SMP0019382, PW020257)